L-selenocysteine biosynthesis I (bacteria) in an organism or community that the file does not name
Subsystem of GCA_036503815.1 (dienerlab/2026_strain_course), a genome-scale metabolic model of an organism or community that the file does not name. It holds 3 reactions and 3 genes.

1. ATP:selenide, water phosphotransferase, EC 2.7.9.3
   H2O + ATP + Selenide <=> Phosphate + 2 H+ + AMP + Selenophosphate  (cytosol)
   Genes: AP027764_1_2114
   KEGG R03595; MetaNetX MNXR104322

2. selenophosphate:L-seryl-tRNASec selenium transferase, EC 2.9.1.1
   H+ + Selenophosphate + L-Seryl-tRNA(Sec) <=> Phosphate + L-Selenocysteinyl-tRNA(Sec)  (cytosol)
   Genes: AP027764_1_128
   KEGG R08219; MetaNetX MNXR104314

3. L-Serine:tRNA(Ser) ligase (AMP-forming), EC 6.1.1.11
   ATP + L-Serine + tRNA(Ser) <=> PPi + 2 H+ + AMP + L-Seryl-tRNA(Ser)  (cytosol)
   Genes: AP027764_1_2933
   KEGG R03662; MetaNetX MNXR104350

Genes: AP027764_1_2114, AP027764_1_2933, AP027764_1_128